# Biosynthesis of nucleotide sugars - Brevundimonas mediterranea
KEGG pathway bmed01250
Organism: Brevundimonas mediterranea (Prokaryotes > Bacteria > Alphaproteobacteria > Brevundimonas)
Derived from the reference map by orthology, which does not show that the pathway is active here.
Class: Pathway map

[UDP-MurNAc biosynthesis, Fru-6P => UDP-MurNAc (module M00995, complete in this genome)]
1. D-Fructose 6-phosphate => D-Glucosamine 6-phosphate. L-Glutamine + D-Fructose 6-phosphate <=> L-Glutamate + D-Glucosamine 6-phosphate (R00768, EC 2.6.1.16). Catalysed by glutamine---fructose-6-phosphate transaminase (isomerizing): glmS (GYM46_08500).
2. D-Glucosamine 6-phosphate => alpha-D-Glucosamine 1-phosphate. alpha-D-Glucosamine 1-phosphate <=> D-Glucosamine 6-phosphate (R02060, EC 5.4.2.10). Catalysed by phosphoglucosamine mutase: GYM46_08495.
3. alpha-D-Glucosamine 1-phosphate => N-Acetyl-alpha-D-glucosamine 1-phosphate. Acetyl-CoA + alpha-D-Glucosamine 1-phosphate <=> CoA + N-Acetyl-alpha-D-glucosamine 1-phosphate (R05332, EC 2.3.1.157). Catalysed by bifunctional UDP-N-acetylglucosamine pyrophosphorylase / glucosamine-1-phosphate N-acetyltransferase: glmU (GYM46_15885).
4. N-Acetyl-alpha-D-glucosamine 1-phosphate => UDP-N-acetyl-alpha-D-glucosamine. UTP + N-Acetyl-alpha-D-glucosamine 1-phosphate <=> Diphosphate + UDP-N-acetyl-alpha-D-glucosamine (R00416, EC 2.7.7.23). Catalysed by bifunctional UDP-N-acetylglucosamine pyrophosphorylase / glucosamine-1-phosphate N-acetyltransferase: glmU.
5. UDP-N-acetyl-alpha-D-glucosamine => UDP-N-acetyl-3-(1-carboxyvinyl)-D-glucosamine. Phosphoenolpyruvate + UDP-N-acetyl-alpha-D-glucosamine <=> UDP-N-acetyl-3-(1-carboxyvinyl)-D-glucosamine + Orthophosphate (R00660, EC 2.5.1.7). Catalysed by UDP-N-acetylglucosamine 1-carboxyvinyltransferase: murA (GYM46_00780).
6. UDP-N-acetyl-3-(1-carboxyvinyl)-D-glucosamine => UDP-N-acetylmuramate. UDP-N-acetylmuramate + NAD+ <=> UDP-N-acetyl-3-(1-carboxyvinyl)-D-glucosamine + NADH + H+ (R03191, EC 1.3.1.98). Catalysed by UDP-N-acetylmuramate dehydrogenase: murB (GYM46_11690). Alternatively: UDP-N-acetylmuramate + NADP+ <=> UDP-N-acetyl-3-(1-carboxyvinyl)-D-glucosamine + NADPH + H+ (R03192, EC 1.3.1.98). Catalysed by UDP-N-acetylmuramate dehydrogenase: murB.

[UDP-Glc biosynthesis, Glc => UDP-Glc (module M00549, complete in this genome)]
1. alpha-D-Glucose => alpha-D-Glucose 6-phosphate. ATP + alpha-D-Glucose <=> ADP + alpha-D-Glucose 6-phosphate (R01786, EC 2.7.1.2). Catalysed by glucokinase: glk (GYM46_05165).
2. alpha-D-Glucose 6-phosphate => D-Glucose 1-phosphate. D-Glucose 1-phosphate <=> alpha-D-Glucose 6-phosphate (R00959, EC 5.4.2.2). Catalysed by phosphoglucomutase: GYM46_11080; phosphomannomutase / phosphoglucomutase: GYM46_08525.
3. D-Glucose 1-phosphate => UDP-glucose. UTP + D-Glucose 1-phosphate <=> Diphosphate + UDP-glucose (R00289, EC 2.7.7.9). Catalysed by UTP--glucose-1-phosphate uridylyltransferase: galU (GYM46_09980).

[UDP-GlcA/GalA biosynthesis, UDP-Glc => UDP-GlcA => UDP-GalA (module M00999, complete in this genome)]
1. UDP-glucose => UDP-glucuronate. UDP-glucose + H2O + 2 NAD+ <=> UDP-glucuronate + 2 NADH + 2 H+ (R00286, EC 1.1.1.22). Catalysed by UDPglucose 6-dehydrogenase: GYM46_12365.
2. UDP-glucuronate <=> UDP-D-galacturonate (R01385, EC 5.1.3.6). Catalysed by UDP-glucuronate 4-epimerase: GYM46_12360.

[ADP-LDmanHep biosynthesis, sedoheptulose-7P => ADP-LDmanHep (module M00064, partly present)]
1. Sedoheptulose 7-phosphate => D-glycero-beta-D-manno-Heptose 7-phosphate. Reaction R05645. No gene is listed for this step.
2. D-glycero-beta-D-manno-Heptose 7-phosphate => D-glycero-beta-D-manno-Heptose 1,7-bisphosphate. ATP + D-glycero-beta-D-manno-Heptose 7-phosphate <=> ADP + D-glycero-beta-D-manno-Heptose 1,7-bisphosphate (R05646, EC 2.7.1.167). Catalysed by D-beta-D-heptose 7-phosphate kinase / D-beta-D-heptose 1-phosphate adenosyltransferase: rfaE2 (GYM46_15355).
3. D-glycero-beta-D-manno-Heptose 1,7-bisphosphate => D-glycero-beta-D-manno-Heptose 1-phosphate. D-glycero-beta-D-manno-Heptose 1,7-bisphosphate + H2O <=> D-glycero-beta-D-manno-Heptose 1-phosphate + Orthophosphate (R05647, EC 3.1.3.82). Catalysed by D-glycero-D-manno-heptose 1,7-bisphosphate phosphatase: GYM46_07055.
4. D-glycero-beta-D-manno-Heptose 1-phosphate => ADP-D-glycero-beta-D-manno-heptose. ATP + D-glycero-beta-D-manno-Heptose 1-phosphate <=> Diphosphate + ADP-D-glycero-beta-D-manno-heptose (R05644, EC 2.7.7.70). Catalysed by D-beta-D-heptose 7-phosphate kinase / D-beta-D-heptose 1-phosphate adenosyltransferase: rfaE2.
5. ADP-D-glycero-beta-D-manno-heptose <=> ADP-L-glycero-beta-D-manno-heptose (R05176, EC 5.1.3.20). Catalysed by ADP-L-glycero-D-manno-heptose 6-epimerase: rfaD (GYM46_15360).

[CMP-KDO biosynthesis, ribulose-5P => CMP-KDO (module M00063, partly present)]
1. D-Ribulose 5-phosphate => D-Arabinose 5-phosphate. D-Arabinose 5-phosphate <=> D-Ribulose 5-phosphate (R01530, EC 5.3.1.13). Catalysed by arabinose-5-phosphate isomerase: GYM46_08165.
2. D-Arabinose 5-phosphate => 3-Deoxy-D-manno-octulosonate 8-phosphate. 3-Deoxy-D-manno-octulosonate 8-phosphate + Orthophosphate <=> Phosphoenolpyruvate + D-Arabinose 5-phosphate + H2O (R03254, EC 2.5.1.55). Catalysed by 2-dehydro-3-deoxyphosphooctonate aldolase (KDO 8-P synthase): kdsA (GYM46_15350).
3. 3-Deoxy-D-manno-octulosonate 8-phosphate => 3-Deoxy-D-manno-octulosonate. Reaction R03350. No gene is listed for this step.
4. 3-Deoxy-D-manno-octulosonate => CMP-3-deoxy-D-manno-octulosonate. CTP + 3-Deoxy-D-manno-octulosonate <=> Diphosphate + CMP-3-deoxy-D-manno-octulosonate (R03351, EC 2.7.7.38). Catalysed by 3-deoxy-manno-octulosonate cytidylyltransferase (CMP-KDO synthetase): GYM46_10260.

[CDP-Abe biosynthesis, Glc-1P => CDP-Abe (module M01030, partly present)]
1. D-Glucose 1-phosphate => CDP-glucose. CTP + D-Glucose 1-phosphate <=> Diphosphate + CDP-glucose (R00956, EC 2.7.7.33). Catalysed by glucose-1-phosphate cytidylyltransferase: rfbF (GYM46_08575).
2. CDP-glucose => CDP-4-dehydro-6-deoxy-D-glucose. CDP-glucose <=> CDP-4-dehydro-6-deoxy-D-glucose + H2O (R02426, EC 4.2.1.45). Catalysed by CDP-glucose 4,6-dehydratase: rfbG (GYM46_08560).
3. CDP-4-dehydro-6-deoxy-D-glucose => CDP-4-dehydro-3,6-dideoxy-D-glucose. Reaction R03391 or R03392. No gene is listed for this step.
4. CDP-4-dehydro-3,6-dideoxy-D-glucose => CDP-abequose. Reaction R08711. No gene is listed for this step.

[UDP-MurNAc biosynthesis, anhMurNAc => UDP-MurNAc (module M00996, partly present)]
1. 1,6-Anhydro-N-acetyl-beta-muramate => N-Acetylmuramic acid 6-phosphate. Reaction R12755. No gene is listed for this step.
2. N-Acetylmuramic acid 6-phosphate => N-Acetylmuramate. Reaction R11785. No gene is listed for this step.
3. N-Acetylmuramate => N-Acetylmuramic acid alpha-1-phosphate. N-Acetylmuramate + ATP <=> N-Acetylmuramic acid alpha-1-phosphate + ADP (R11024, EC 2.7.1.221). Catalysed by N-acetylmuramate 1-kinase: GYM46_05805.
4. N-Acetylmuramic acid alpha-1-phosphate => UDP-N-acetylmuramate. N-Acetylmuramic acid alpha-1-phosphate + UTP <=> UDP-N-acetylmuramate + Diphosphate (R11025, EC 2.7.7.99). Catalysed by N-acetyl-alpha-D-muramate 1-phosphate uridylyltransferase: GYM46_05810.

[Further reactions]
* D-Mannose 6-phosphate <=> D-Mannose 1-phosphate (R01818, EC 5.4.2.8). Catalysed by phosphomannomutase / phosphoglucomutase: GYM46_08525.
* D-glycero-alpha-D-manno-Heptose 1,7-bisphosphate => D-glycero-alpha-D-manno-Heptose 1-phosphate. D-glycero-alpha-D-manno-Heptose 1,7-bisphosphate + H2O <=> D-glycero-alpha-D-manno-Heptose 1-phosphate + Orthophosphate (R09771, EC 3.1.3.83). Catalysed by D-glycero-D-manno-heptose 1,7-bisphosphate phosphatase: GYM46_07055.
* alpha-D-Glucose 6-phosphate <=> D-Fructose 6-phosphate (R13199, EC 5.3.1.9). Catalysed by glucose-6-phosphate isomerase: pgi (GYM46_07685).
* UDP-glucose => UDP-6-sulfoquinovose. UDP-glucose + Sulfite <=> UDP-6-sulfoquinovose + H2O (R05775, EC 3.13.1.1). Catalysed by UDP-sulfoquinovose synthase: GYM46_05590.
* N-Acetyl-D-glucosamine => N-Acetyl-alpha-D-glucosamine 1-phosphate. N-Acetyl-D-glucosamine + ATP <=> N-Acetyl-alpha-D-glucosamine 1-phosphate + ADP (R08968, EC 2.7.1.162, 2.7.1.-). Catalysed by N-acetylmuramate 1-kinase: GYM46_05805.
* D-Fructose => D-Fructose 6-phosphate. ATP + D-Fructose <=> ADP + D-Fructose 6-phosphate (R00760, EC 2.7.1.4). Catalysed by fructokinase: GYM46_02630.

[Modules complete in this genome]
* UDP-Glc biosynthesis, Glc => UDP-Glc (M00549)
* UDP-GlcNAc biosynthesis, prokaryotes, Fru-6P => UDP-GlcNAc (M00909)
* UDP-MurNAc biosynthesis, Fru-6P => UDP-MurNAc (M00995)
* UDP-GlcA/GalA biosynthesis, UDP-Glc => UDP-GlcA => UDP-GalA (M00999)
